A KEGG organism pathway
Organism: Streptomyces sp. SirexAA-E (Prokaryotes > Bacteria > Actinomycetota > Streptomyces)
Genes are placed on KEGG's reference pathway by orthology. The organism may not use every step.

Reaction sequence 1:
1. L-Valine <=> 3-Methyl-2-oxobutanoic acid. L-Valine + 2-Oxoglutarate <=> 3-Methyl-2-oxobutanoic acid + L-Glutamate (R01214, EC 2.6.1.42). Catalysed by branched-chain amino acid aminotransferase: SACTE_0950, SACTE_4728.
2. 3-Methyl-2-oxobutanoic acid => 2-Dehydropantoate. 5,10-Methylenetetrahydrofolate + 3-Methyl-2-oxobutanoic acid + H2O <=> Tetrahydrofolate + 2-Dehydropantoate (R01226, EC 2.1.2.11). Catalysed by 3-methyl-2-oxobutanoate hydroxymethyltransferase: SACTE_1688.
3. 2-Dehydropantoate <=> (R)-Pantoate. (R)-Pantoate + NADP+ <=> 2-Dehydropantoate + NADPH + H+ (R02472, EC 1.1.1.169). Catalysed by 2-dehydropantoate 2-reductase: SACTE_5510.
4. New starting compound: L-Aspartate => beta-Alanine. L-Aspartate <=> beta-Alanine + CO2 (R00489, EC 4.1.1.11). Catalysed by aspartate 1-decarboxylase: SACTE_6163.
5. (R)-Pantoate + beta-Alanine => Pantothenate. ATP + (R)-Pantoate + beta-Alanine <=> AMP + Diphosphate + Pantothenate (R02473, EC 6.3.2.1). Catalysed by pantoate--beta-alanine ligase: SACTE_2829.

Reaction sequence 2:
1. Pantothenate => D-4'-Phosphopantothenate. ATP + Pantothenate <=> ADP + D-4'-Phosphopantothenate (R03018, EC 2.7.1.33). Catalysed by type I pantothenate kinase: SACTE_4004; type III pantothenate kinase: SACTE_2826.
2. D-4'-Phosphopantothenate => (R)-4'-Phosphopantothenoyl-L-cysteine. CTP + D-4'-Phosphopantothenate + L-Cysteine <=> CMP + Diphosphate + (R)-4'-Phosphopantothenoyl-L-cysteine (R04231, EC 6.3.2.5). Catalysed by phosphopantothenoylcysteine decarboxylase / phosphopantothenate---cysteine ligase: SACTE_0881.
3. (R)-4'-Phosphopantothenoyl-L-cysteine => Pantetheine 4'-phosphate. (R)-4'-Phosphopantothenoyl-L-cysteine <=> Pantetheine 4'-phosphate + CO2 (R03269, EC 4.1.1.36). Catalysed by phosphopantothenoylcysteine decarboxylase / phosphopantothenate---cysteine ligase: SACTE_0881.
4. Pantetheine 4'-phosphate <=> Dephospho-CoA. ATP + Pantetheine 4'-phosphate <=> Diphosphate + Dephospho-CoA (R03035, EC 2.7.7.3). Catalysed by pantetheine-phosphate adenylyltransferase: SACTE_4789.
5. Dephospho-CoA => CoA. ATP + Dephospho-CoA <=> ADP + CoA (R00130, EC 2.7.1.24). Catalysed by dephospho-CoA kinase: SACTE_1416.

Further reactions:
3-Aminopropanal => beta-Alanine. 3-Aminopropanal + NAD+ + H2O <=> beta-Alanine + NADH + H+ (R00904, EC 1.2.1.3). Catalysed by aldehyde dehydrogenase (NAD+): SACTE_1149, SACTE_2724, SACTE_4172, SACTE_0871, SACTE_2864.
CoA + Apo-[acyl-carrier protein] => Acyl-carrier protein + Adenosine 3',5'-bisphosphate. CoA + Apo-[acyl-carrier protein] <=> Adenosine 3',5'-bisphosphate + Acyl-carrier protein (R01625, EC 2.7.8.7). Catalysed by holo-[acyl-carrier protein] synthase: SACTE_4013.
Pyruvate => (S)-2-Acetolactate. (S)-2-Acetolactate + CO2 <=> 2 Pyruvate (R00226, EC 2.2.1.6). Catalysed by acetolactate synthase I/II/III large subunit: SACTE_2237, SACTE_4712, SACTE_6069; acetolactate synthase I/III small subunit: SACTE_4713.
(S)-2-Acetolactate => (R)-2,3-Dihydroxy-3-methylbutanoate. (R)-2,3-Dihydroxy-3-methylbutanoate + NADP+ <=> (S)-2-Acetolactate + NADPH + H+ (R04439, EC 1.1.1.86). Catalysed by ketol-acid reductoisomerase: SACTE_4714.
(R)-2,3-Dihydroxy-3-methylbutanoate => 3-Methyl-2-oxobutanoic acid. (R)-2,3-Dihydroxy-3-methylbutanoate <=> 3-Methyl-2-oxobutanoic acid + H2O (R04441, EC 4.2.1.9). Catalysed by dihydroxy-acid dehydratase: SACTE_2801.
5,6-Dihydrouracil => 3-Ureidopropionate. 5,6-Dihydrouracil + H2O <=> 3-Ureidopropionate (R02269, EC 3.5.2.2). Catalysed by dihydropyrimidinase: SACTE_5606.
3-Ureidopropionate => beta-Alanine. 3-Ureidopropionate + H2O <=> beta-Alanine + CO2 + Ammonia (R00905, EC 3.5.1.6). Catalysed by beta-ureidopropionase: SACTE_5604; beta-ureidopropionase / N-carbamoyl-L-amino-acid hydrolase: SACTE_2532.
Pantetheine => Pantetheine 4'-phosphate. ATP + Pantetheine <=> ADP + Pantetheine 4'-phosphate (R02971, EC 2.7.1.33). Catalysed by type I pantothenate kinase: SACTE_4004; type III pantothenate kinase: SACTE_2826.
N-((R)-Pantothenoyl)-L-cysteine => (R)-4'-Phosphopantothenoyl-L-cysteine. ATP + N-((R)-Pantothenoyl)-L-cysteine <=> ADP + (R)-4'-Phosphopantothenoyl-L-cysteine (R04391, EC 2.7.1.33). Catalysed by type I pantothenate kinase: SACTE_4004; type III pantothenate kinase: SACTE_2826.

Compounds on the reference map, across all species:
CoA; Pyruvate; L-Aspartate; Adenosine 3',5'-bisphosphate; L-Cysteine; beta-Alanine; Uracil; 3-Methyl-2-oxobutanoic acid; L-Valine; Acyl-carrier protein; 5,6-Dihydrouracil; (R)-Pantoate; Spermine; Pantetheine; Pantothenate; Dephospho-CoA; 2-Dehydropantoate; (R)-4-Dehydropantoate; (R)-3,3-Dimethylmalate; Pantetheine 4'-phosphate; 3-Ureidopropionate; D-4'-Phosphopantothenate; Apo-[acyl-carrier protein]; N-((R)-Pantothenoyl)-L-cysteine; (R)-2,3-Dihydroxy-3-methylbutanoate; (R)-4'-Phosphopantothenoyl-L-cysteine; 3-Aminopropanal; Pantothenol; (S)-2-Acetolactate; (R)-4-Phosphopantoate

This pathway is Pantothenate and CoA biosynthesis - Streptomyces sp. SirexAA-E.
KEGG pathway ssx00770
Class: Metabolism > Metabolism of cofactors and vitamins

Modules complete in this genome:
Valine/isoleucine biosynthesis, pyruvate => valine / 2-oxobutanoate => isoleucine (M00019)
Pantothenate biosynthesis, valine/L-aspartate => pantothenate (M00119)
Coenzyme A biosynthesis, pantothenate => CoA (M00120)

Related pathways:
Glycolysis / Gluconeogenesis; Pyrimidine metabolism; Alanine, aspartate and glutamate metabolism; Cysteine and methionine metabolism; Arginine and proline metabolism; beta-Alanine metabolism; Propanoate metabolism
